# Cardiolipin Biosynthesis CL(12:0/13:0/a-13:0/19:0) (SMP0189670)

Organism: Homo sapiens
Category: Metabolite Pathway / Metabolic

## Reactions among these elements
1. Dihydroxyacetone phosphate + NADH => Glycerol 3-phosphate + NAD; catalyst: Glycerol-3-phosphate dehydrogenase [NAD(+)], cytoplasmic (GPD1)
2. Lauroyl-CoA + Glycerol 3-phosphate => Coenzyme A + LysoPA(12:0/0:0); catalyst: Glycerol-3-phosphate acyltransferase (GPAM), glycerol-3-phosphate acyltransferase

## Proteins
Glycerol-3-phosphate dehydrogenase [NAD(+)], cytoplasmic (GPD1, P21695); 1-Acyl-sn-glycerol-3-phosphate acyltransferase epsilon (AGPAT5, Q9NUQ2); Phosphatidate cytidylyltransferase 2 (CDS2, O95674); CDP-diacylglycerol--glycerol-3-phosphate 3-phosphatidyltransferase, mitochondrial (PGS1, Q32NB8); Phosphatidylglycerophosphatase and protein-tyrosine phosphatase 1 (PTPMT1, Q8WUK0); Cardiolipin synthase (CRLS1, Q9UJA2); Glycerol-3-phosphate acyltransferase

## Genes in the diagram
GPAM

## Metabolites
Coenzyme A; Cytidine monophosphate; Cytidine triphosphate; Dihydroxyacetone phosphate; Glycerol 3-phosphate; Hydrogen Ion; Lauroyl-CoA; LysoPA(12:0/0:0); NAD; NADH; PG(16:0/16:0); Phosphate; Pyrophosphate; Tridecanoyl-CoA; Water

## Description
Cardiolipin (CL) is an important component of the inner mitochondrial membrane where it constitutes about 20% of the total lipid composition. It is essential for the optimal function of numerous enzymes that are involved in mitochondrial energy metabolism (Wikipedia). Cardiolipin biosynthesis occurs mainly in the mitochondria, but there also exists an alternative synthesis route for CDP-diacylglycerol that takes place in the endoplasmic reticulum. This second route may supplement this pathway. All membrane-localized enzymes are coloured dark green in the image. First, dihydroxyacetone phosphate (or glycerone phosphate) from glycolysis is used by the cytosolic enzyme glycerol-3-phosphate dehydrogenase [NAD(+)] to synthesize sn-glycerol 3-phosphate. Second, the mitochondrial outer membrane enzyme glycerol-3-phosphate acyltransferase esterifies an acyl-group to the sn-1 position of sn-glycerol 3-phosphate to form 1-acyl-sn-glycerol 3-phosphate (lysophosphatidic acid or LPA). Third, the enzyme 1-acyl-sn-glycerol-3-phosphate acyltransferase converts LPA into phosphatidic acid (PA or 1,2-diacyl-sn-glycerol 3-phosphate) by esterifying an acyl-group to the sn-2 position of the glycerol backbone. PA is then transferred to the inner mitochondrial membrane to continue cardiolipin synthesis. Fourth, magnesium-dependent phosphatidate cytidylyltransferase catalyzes the conversion of PA into CDP-diacylglycerol. Fifth, CDP-diacylglycerol--glycerol-3-phosphate 3-phosphatidyltransferase synthesizes phosphatidylglycerophosphate (PGP). Sixth, phosphatidylglycerophosphatase and protein-tyrosine phosphatase dephosphorylates PGP to form phosphatidylglycerol (PG). Last, cardiolipin synthase catalyzes the synthesis of cardiolipin by transferring a phosphatidyl group from a second CDP-diacylglycerol to PG. It requires a divalent metal cation cofactor.

## References
PMID 16678169, PMID 21173190, PMID 22409430, PMID 16460752, PMID 24549054, PMID 7772607, PMID 14702039, PMID 17974005